One subsystem of AGORA 1.03 Fusobacterium periodonticum 2_1_31, a genome-scale metabolic model of Fusobacterium periodonticum 2_1_31: 9 reactions and 8 genes.

1. 3-deoxy-D-arabino-heptulosonate 7-phosphate synthetase, EC 2.5.1.54
   D-Erythrose 4-phosphate + H2O + Phosphoenolpyruvate → 2-Dehydro-3-deoxy-D-arabino-heptonate 7-phosphate + phosphate  (cytosol)
   Genes: 469599.3.peg.2218

2. 3-dehydroquinate synthase, EC 4.2.3.4
   2-Dehydro-3-deoxy-D-arabino-heptonate 7-phosphate → 3-Dehydroquinate + phosphate  (cytosol)
   Genes: 469599.3.peg.736

3. 3-dehydroquinate dehydratase, irreversible, EC 4.2.1.10
   3-Dehydroquinate → 3-Dehydroshikimate + H2O  (cytosol)
   Genes: 469599.3.peg.2044

4. shikimate dehydrogenase, EC 1.1.1.25, 1.1.1.282
   3-Dehydroshikimate + H+ + NADPH ⇌ NADP+ + Shikimate  (cytosol)
   Genes: 469599.3.peg.2043

5. shikimate kinase, EC 2.7.1.71
   ATP + Shikimate → ADP + H+ + Shikimate 5-phosphate  (cytosol)
   Genes: 469599.3.peg.233

6. 3-phosphoshikimate 1-carboxyvinyltransferase, EC 2.5.1.19
   Phosphoenolpyruvate + Shikimate 5-phosphate ⇌ 5-O-(1-Carboxyvinyl)-3-phosphoshikimate + phosphate  (cytosol)
   Genes: 469599.3.peg.298

7. chorismate synthase, EC 4.2.3.5
   5-O-(1-Carboxyvinyl)-3-phosphoshikimate → chorismate + phosphate  (cytosol)
   Genes: 469599.3.peg.299

8. L-arogenate:2-oxoglutarate aminotransferase
   L-Arogenate + Oxaloacetate ⇌ L-aspartate(1-) + Prephenate  (cytosol)
   Genes: 469599.3.peg.767

9. Phenylalanine Transaminase, EC 2.6.1.1, 2.6.1.5, 2.6.1.57
   2-Oxoglutarate + L-phenylalanine ⇌ L-glutamate(1-) + keto-phenylpyruvate  (cytosol)
   Genes: 469599.3.peg.767

Genes: 469599.3.peg.299, 469599.3.peg.2218, 469599.3.peg.736, 469599.3.peg.2044, 469599.3.peg.767, 469599.3.peg.298, 469599.3.peg.2043, 469599.3.peg.233

Subsystem: Phenylalanine metabolism